AGORA2 Staphylococcus aureus subsp aureus CIG2018: Pentose phosphate pathway
Organism: Staphylococcus aureus subsp aureus CIG2018
21 reactions and 19 genes.

- ATP + 2-deoxy-D-ribose -> 2-deoxy-D-ribose 5-phosphate(2-) + ADP + proton in the cytosol. Deoxyribokinase (EC 2.7.1.15), encoded by DH52_RS07795.
- 2-deoxy-D-ribose 5-phosphate(2-) <-> Acetaldehyde + Glyceraldehyde 3-phosphate in the cytosol. 2-Deoxy-D-ribose-5-phosphate acetaldehyde-lyase (EC 4.1.2.4), encoded by DH52_RS17580 or DH52_RS07135.
- Glyceraldehyde 3-phosphate + Sedoheptulose 7-phosphate <-> D-Erythrose 4-phosphate + D-Fructose 6-phosphate in the cytosol. Transaldolase (EC 2.2.1.2), encoded by 931450.3.2127_41.peg.
- Sedoheptulose 1,7-bisphosphate <-> Dihydroxyacetone phosphate + D-Erythrose 4-phosphate in the cytosol. Sedoheptulose 1,7-bisphosphate D-glyceraldehyde-3-phosphate-lyase (EC 4.1.2.13), encoded by DH52_RS17510 or DH52_RS05930.
- D-Erythrose 4-phosphate + D-xylulose 5-phosphate(2-) <-> D-Fructose 6-phosphate + Glyceraldehyde 3-phosphate in the cytosol. Transketolase (EC 2.2.1.1), encoded by 931450.3.1700_42.peg.
- alpha-D-Ribose 5-phosphate + D-xylulose 5-phosphate(2-) <-> Glyceraldehyde 3-phosphate + Sedoheptulose 7-phosphate in the cytosol. Transketolase (EC 2.2.1.1), encoded by 931450.3.1700_42.peg.
- ATP + Sedoheptulose 7-phosphate -> ADP + proton + Sedoheptulose 1,7-bisphosphate in the cytosol. ATPSedoheptulose 7-phosphate 1-phosphotransferase (EC 2.7.1.11), encoded by DH52_RS14385.
- 2-Deoxy-D-ribose 1-phosphate <-> 2-deoxy-D-ribose 5-phosphate(2-) in the cytosol. 2-Deoxy-D-Ribose 1-Phosphate 1, 5-Phosphomutase Ec:5.4.2.7, encoded by DH52_RS07140.
- beta-D-glucose 6-phosphate + Nicotinamide adenine dinucleotide phosphate <-> 6-phospho-D-glucono-1,5-lactone + proton + Nicotinamide adenine dinucleotide phosphate - reduced in the cytosol. beta-D-Glucose-6-phosphateNADP+ 1-oxoreductase (EC 1.1.1.49), encoded by 931450.3.1862_46.peg.
- 6-phospho-D-glucono-1,5-lactone + Water -> 6-Phospho-D-gluconate + proton in the cytosol. 6-Phosphogluconolactonase (EC 3.1.1.31), encoded by 931450.3.2427_32.peg.
- 6-Phospho-D-gluconate + Nicotinamide adenine dinucleotide phosphate -> Carbon dioxide + Nicotinamide adenine dinucleotide phosphate - reduced + D-ribulose 5-phosphate(2-) in the cytosol. Phosphogluconate Dehydrogenase (EC 1.1.1.351, 1.1.1.44), encoded by 931450.3.1868_18.peg.
- D-ribulose 5-phosphate(2-) <-> D-xylulose 5-phosphate(2-) in the cytosol. Ribulose 5-Phosphate 3-Epimerase (EC 5.1.3.1), encoded by DH52_RS11780.
- alpha-D-Ribose 5-phosphate <-> D-ribulose 5-phosphate(2-) in the cytosol. Ribose-5-Phosphate Isomerase (EC 5.3.1.6), encoded by DH52_RS04460.
- D-Glucose 6-phosphate + Nicotinamide adenine dinucleotide phosphate -> 6-phospho-D-glucono-1,5-lactone + proton + Nicotinamide adenine dinucleotide phosphate - reduced in the cytosol. glucose 6-phosphate dehydrogenase, encoded by 931450.3.1862_46.peg.
- ATP + D-gluconate -> 6-Phospho-D-gluconate + ADP + proton in the cytosol. gluconokinase (EC 2.7.1.12), encoded by DH52_RS05385.
- alpha-D-Ribose 1-phosphate <-> alpha-D-Ribose 5-phosphate in the cytosol. Phosphopentomutase (EC 5.4.2.-, 5.4.2.2, 5.4.2.7), encoded by DH52_RS07140.
- ATP + alpha-D-Ribose 5-phosphate <-> AMP + proton + 5-Phospho-alpha-D-ribose 1-diphosphate in the cytosol. Phosphoribosylpyrophosphate Synthetase (EC 2.7.6.1), encoded by DH52_RS07950.
- ATP + D-ribose -> ADP + proton + alpha-D-Ribose 5-phosphate in the cytosol. Ribokinase (EC 2.7.1.15), encoded by DH52_RS07795.
- ATP + D-ribulose -> ADP + proton + D-ribulose 5-phosphate(2-) in the cytosol. D-Ribulokinase (EC 2.7.1.47), encoded by DH52_RS08290.
- ATP + L-Ribulose -> ADP + proton + L-Ribulose 5-phosphate in the cytosol. L-ribulokinase (L-ribulose) (EC 2.7.1.16), encoded by DH52_RS08290.
- Nicotinamide adenine dinucleotide + xylitol <-> proton + Nicotinamide adenine dinucleotide - reduced + D-xylulose in the cytosol. Xylitol Dehydrogenase (D-Xyulose-Forming) (EC 1.1.1.9), encoded by DH52_RS07730 or DH52_RS07710.